Carbapenem biosynthesis - Bacillus pumilus MTCC B6033
KEGG pathway bpum00332
Organism: Bacillus pumilus MTCC B6033 (Prokaryotes > Bacteria > Bacilli > Bacillus)
Derived from the reference map by orthology, which does not show that the pathway is active here.
Only part of this genome's gene assignments is listed here.
Class: Metabolism > Biosynthesis of other secondary metabolites

[Reactions]
L-Glutamate => L-Glutamyl 5-phosphate. ATP + L-Glutamate <=> ADP + L-Glutamyl 5-phosphate (R00239, EC 2.7.2.11). Catalysed by glutamate 5-kinase: BW16_06835, BW16_10000.
L-Glutamyl 5-phosphate => L-Glutamate 5-semialdehyde. L-Glutamate 5-semialdehyde + Orthophosphate + NADP+ <=> L-Glutamyl 5-phosphate + NADPH + H+ (R03313, EC 1.2.1.41). Catalysed by glutamate-5-semialdehyde dehydrogenase: proA (BW16_06840), proA (BW16_09995).
